One subsystem of ecModel (SysBioChalmers/EnzymeConstrained_humanModels), a genome-scale metabolic model of Homo sapiens: 1094 reactions and 11 genes (part 3 of 7).

reaction | equation | compartment | EC | gene rule | PMID
(reversible) (No4) | 0.00023148 prot_Q5FVE4 [extracellular] + pmet_HMR_2962_REV [endoplasmic reticulum] -> (13Z)-octadecenoic acid [endoplasmic reticulum] + ATP [endoplasmic reticulum] + CoA [endoplasmic reticulum] | several | - | ACSBG2 | -
(reversible) (No5) | 0.00023148 prot_O14975 [extracellular] + pmet_HMR_2962_REV [endoplasmic reticulum] -> (13Z)-octadecenoic acid [endoplasmic reticulum] + ATP [endoplasmic reticulum] + CoA [endoplasmic reticulum] | several | - | SLC27A2 | -
(reversible) (No6) | 0.00023148 prot_P33121 [extracellular] + pmet_HMR_2962_REV [endoplasmic reticulum] -> (13Z)-octadecenoic acid [endoplasmic reticulum] + ATP [endoplasmic reticulum] + CoA [endoplasmic reticulum] | several | - | ACSL1 | -
(reversible) (No7) | 0.00023148 prot_Q9UKU0 [extracellular] + pmet_HMR_2962_REV [endoplasmic reticulum] -> (13Z)-octadecenoic acid [endoplasmic reticulum] + ATP [endoplasmic reticulum] + CoA [endoplasmic reticulum] | several | - | ACSL6 | -
(reversible) (No8) | 0.00023148 prot_Q9ULC5 [extracellular] + pmet_HMR_2962_REV [endoplasmic reticulum] -> (13Z)-octadecenoic acid [endoplasmic reticulum] + ATP [endoplasmic reticulum] + CoA [endoplasmic reticulum] | several | - | ACSL5 | -
(reversible) (No9) | 0.00023148 prot_A0A087WXM9 [extracellular] + pmet_HMR_2962_REV [endoplasmic reticulum] -> (13Z)-octadecenoic acid [endoplasmic reticulum] + ATP [endoplasmic reticulum] + CoA [endoplasmic reticulum] | several | - | MEIKIN | -
(No2) | 0.0095785 prot_Q96GR2 [extracellular] + pmet_HMR_2962 [endoplasmic reticulum] -> (13Z)-octadecenoyl-CoA [endoplasmic reticulum] + AMP [endoplasmic reticulum] + PPi [endoplasmic reticulum] | several | - | ACSBG1 | -
(No3) | 0.0095785 prot_O95573 [extracellular] + pmet_HMR_2962 [endoplasmic reticulum] -> (13Z)-octadecenoyl-CoA [endoplasmic reticulum] + AMP [endoplasmic reticulum] + PPi [endoplasmic reticulum] | several | - | ACSL3 | -
(No4) | 0.0095785 prot_Q5FVE4 [extracellular] + pmet_HMR_2962 [endoplasmic reticulum] -> (13Z)-octadecenoyl-CoA [endoplasmic reticulum] + AMP [endoplasmic reticulum] + PPi [endoplasmic reticulum] | several | - | ACSBG2 | -
(No5) | 0.0095785 prot_O14975 [extracellular] + pmet_HMR_2962 [endoplasmic reticulum] -> (13Z)-octadecenoyl-CoA [endoplasmic reticulum] + AMP [endoplasmic reticulum] + PPi [endoplasmic reticulum] | several | - | SLC27A2 | -
(No6) | 0.0095785 prot_P33121 [extracellular] + pmet_HMR_2962 [endoplasmic reticulum] -> (13Z)-octadecenoyl-CoA [endoplasmic reticulum] + AMP [endoplasmic reticulum] + PPi [endoplasmic reticulum] | several | - | ACSL1 | -
(No7) | 0.0095785 prot_Q9UKU0 [extracellular] + pmet_HMR_2962 [endoplasmic reticulum] -> (13Z)-octadecenoyl-CoA [endoplasmic reticulum] + AMP [endoplasmic reticulum] + PPi [endoplasmic reticulum] | several | - | ACSL6 | -
(No8) | 0.0095785 prot_Q9ULC5 [extracellular] + pmet_HMR_2962 [endoplasmic reticulum] -> (13Z)-octadecenoyl-CoA [endoplasmic reticulum] + AMP [endoplasmic reticulum] + PPi [endoplasmic reticulum] | several | - | ACSL5 | -
(No9) | 0.0095785 prot_A0A087WXM9 [extracellular] + pmet_HMR_2962 [endoplasmic reticulum] -> (13Z)-octadecenoyl-CoA [endoplasmic reticulum] + AMP [endoplasmic reticulum] + PPi [endoplasmic reticulum] | several | - | MEIKIN | -
(arm) | AMP + cis-vaccenoyl-CoA + PPi -> pmet_HMR_2963 | endoplasmic reticulum | - | ACSL4 or ACSBG1 or ACSL3 or ACSBG2 or SLC27A2 or ACSL1 or ACSL6 or ACSL5 or MEIKIN | -
(No1) | 0.00023148 prot_O60488 [extracellular] + pmet_HMR_2963 [endoplasmic reticulum] -> ATP [endoplasmic reticulum] + cis-vaccenic acid [endoplasmic reticulum] + CoA [endoplasmic reticulum] | several | - | ACSL4 | -
(reversible) (arm) | ATP + cis-vaccenic acid + CoA -> pmet_HMR_2963_REV | endoplasmic reticulum | - | ACSL4 or ACSBG1 or ACSL3 or ACSBG2 or SLC27A2 or ACSL1 or ACSL6 or ACSL5 or MEIKIN | -
(reversible) (No1) | 0.0095785 prot_O60488 [extracellular] + pmet_HMR_2963_REV [endoplasmic reticulum] -> AMP [endoplasmic reticulum] + cis-vaccenoyl-CoA [endoplasmic reticulum] + PPi [endoplasmic reticulum] | several | - | ACSL4 | -
(reversible) (No2) | 0.0095785 prot_Q96GR2 [extracellular] + pmet_HMR_2963_REV [endoplasmic reticulum] -> AMP [endoplasmic reticulum] + cis-vaccenoyl-CoA [endoplasmic reticulum] + PPi [endoplasmic reticulum] | several | - | ACSBG1 | -
(reversible) (No3) | 0.0095785 prot_O95573 [extracellular] + pmet_HMR_2963_REV [endoplasmic reticulum] -> AMP [endoplasmic reticulum] + cis-vaccenoyl-CoA [endoplasmic reticulum] + PPi [endoplasmic reticulum] | several | - | ACSL3 | -
(reversible) (No4) | 0.0095785 prot_Q5FVE4 [extracellular] + pmet_HMR_2963_REV [endoplasmic reticulum] -> AMP [endoplasmic reticulum] + cis-vaccenoyl-CoA [endoplasmic reticulum] + PPi [endoplasmic reticulum] | several | - | ACSBG2 | -
(reversible) (No5) | 0.0095785 prot_O14975 [extracellular] + pmet_HMR_2963_REV [endoplasmic reticulum] -> AMP [endoplasmic reticulum] + cis-vaccenoyl-CoA [endoplasmic reticulum] + PPi [endoplasmic reticulum] | several | - | SLC27A2 | -
(reversible) (No6) | 0.0095785 prot_P33121 [extracellular] + pmet_HMR_2963_REV [endoplasmic reticulum] -> AMP [endoplasmic reticulum] + cis-vaccenoyl-CoA [endoplasmic reticulum] + PPi [endoplasmic reticulum] | several | - | ACSL1 | -
(reversible) (No7) | 0.0095785 prot_Q9UKU0 [extracellular] + pmet_HMR_2963_REV [endoplasmic reticulum] -> AMP [endoplasmic reticulum] + cis-vaccenoyl-CoA [endoplasmic reticulum] + PPi [endoplasmic reticulum] | several | - | ACSL6 | -
(reversible) (No8) | 0.0095785 prot_Q9ULC5 [extracellular] + pmet_HMR_2963_REV [endoplasmic reticulum] -> AMP [endoplasmic reticulum] + cis-vaccenoyl-CoA [endoplasmic reticulum] + PPi [endoplasmic reticulum] | several | - | ACSL5 | -
(reversible) (No9) | 0.0095785 prot_A0A087WXM9 [extracellular] + pmet_HMR_2963_REV [endoplasmic reticulum] -> AMP [endoplasmic reticulum] + cis-vaccenoyl-CoA [endoplasmic reticulum] + PPi [endoplasmic reticulum] | several | - | MEIKIN | -
(No2) | 0.00023148 prot_Q96GR2 [extracellular] + pmet_HMR_2963 [endoplasmic reticulum] -> ATP [endoplasmic reticulum] + cis-vaccenic acid [endoplasmic reticulum] + CoA [endoplasmic reticulum] | several | - | ACSBG1 | -
(No3) | 0.00023148 prot_O95573 [extracellular] + pmet_HMR_2963 [endoplasmic reticulum] -> ATP [endoplasmic reticulum] + cis-vaccenic acid [endoplasmic reticulum] + CoA [endoplasmic reticulum] | several | - | ACSL3 | -
(No4) | 0.00023148 prot_Q5FVE4 [extracellular] + pmet_HMR_2963 [endoplasmic reticulum] -> ATP [endoplasmic reticulum] + cis-vaccenic acid [endoplasmic reticulum] + CoA [endoplasmic reticulum] | several | - | ACSBG2 | -
(No5) | 0.00023148 prot_O14975 [extracellular] + pmet_HMR_2963 [endoplasmic reticulum] -> ATP [endoplasmic reticulum] + cis-vaccenic acid [endoplasmic reticulum] + CoA [endoplasmic reticulum] | several | - | SLC27A2 | -
(No6) | 0.00023148 prot_P33121 [extracellular] + pmet_HMR_2963 [endoplasmic reticulum] -> ATP [endoplasmic reticulum] + cis-vaccenic acid [endoplasmic reticulum] + CoA [endoplasmic reticulum] | several | - | ACSL1 | -
(No7) | 0.00023148 prot_Q9UKU0 [extracellular] + pmet_HMR_2963 [endoplasmic reticulum] -> ATP [endoplasmic reticulum] + cis-vaccenic acid [endoplasmic reticulum] + CoA [endoplasmic reticulum] | several | - | ACSL6 | -
(No8) | 0.00023148 prot_Q9ULC5 [extracellular] + pmet_HMR_2963 [endoplasmic reticulum] -> ATP [endoplasmic reticulum] + cis-vaccenic acid [endoplasmic reticulum] + CoA [endoplasmic reticulum] | several | - | ACSL5 | -
(No9) | 0.00023148 prot_A0A087WXM9 [extracellular] + pmet_HMR_2963 [endoplasmic reticulum] -> ATP [endoplasmic reticulum] + cis-vaccenic acid [endoplasmic reticulum] + CoA [endoplasmic reticulum] | several | - | MEIKIN | -
(arm) | (6Z,9Z)-octadecadienoic acid + ATP + CoA -> pmet_HMR_2964 | endoplasmic reticulum | - | ACSL4 or ACSBG1 or ACSL3 or ACSBG2 or SLC27A2 or ACSL1 or ACSL6 or ACSL5 or MEIKIN | -
(No1) | 0.0095785 prot_O60488 [extracellular] + pmet_HMR_2964 [endoplasmic reticulum] -> (6Z,9Z)-octadecadienoyl-CoA [endoplasmic reticulum] + AMP [endoplasmic reticulum] + PPi [endoplasmic reticulum] | several | - | ACSL4 | -
(reversible) (arm) | (6Z,9Z)-octadecadienoyl-CoA + AMP + PPi -> pmet_HMR_2964_REV | endoplasmic reticulum | - | ACSL4 or ACSBG1 or ACSL3 or ACSBG2 or SLC27A2 or ACSL1 or ACSL6 or ACSL5 or MEIKIN | -
(reversible) (No1) | 0.00023148 prot_O60488 [extracellular] + pmet_HMR_2964_REV [endoplasmic reticulum] -> (6Z,9Z)-octadecadienoic acid [endoplasmic reticulum] + ATP [endoplasmic reticulum] + CoA [endoplasmic reticulum] | several | - | ACSL4 | -
(reversible) (No2) | 0.00023148 prot_Q96GR2 [extracellular] + pmet_HMR_2964_REV [endoplasmic reticulum] -> (6Z,9Z)-octadecadienoic acid [endoplasmic reticulum] + ATP [endoplasmic reticulum] + CoA [endoplasmic reticulum] | several | - | ACSBG1 | -
(reversible) (No3) | 0.00023148 prot_O95573 [extracellular] + pmet_HMR_2964_REV [endoplasmic reticulum] -> (6Z,9Z)-octadecadienoic acid [endoplasmic reticulum] + ATP [endoplasmic reticulum] + CoA [endoplasmic reticulum] | several | - | ACSL3 | -
(reversible) (No4) | 0.00023148 prot_Q5FVE4 [extracellular] + pmet_HMR_2964_REV [endoplasmic reticulum] -> (6Z,9Z)-octadecadienoic acid [endoplasmic reticulum] + ATP [endoplasmic reticulum] + CoA [endoplasmic reticulum] | several | - | ACSBG2 | -
(reversible) (No5) | 0.00023148 prot_O14975 [extracellular] + pmet_HMR_2964_REV [endoplasmic reticulum] -> (6Z,9Z)-octadecadienoic acid [endoplasmic reticulum] + ATP [endoplasmic reticulum] + CoA [endoplasmic reticulum] | several | - | SLC27A2 | -
(reversible) (No6) | 0.00023148 prot_P33121 [extracellular] + pmet_HMR_2964_REV [endoplasmic reticulum] -> (6Z,9Z)-octadecadienoic acid [endoplasmic reticulum] + ATP [endoplasmic reticulum] + CoA [endoplasmic reticulum] | several | - | ACSL1 | -
(reversible) (No7) | 0.00023148 prot_Q9UKU0 [extracellular] + pmet_HMR_2964_REV [endoplasmic reticulum] -> (6Z,9Z)-octadecadienoic acid [endoplasmic reticulum] + ATP [endoplasmic reticulum] + CoA [endoplasmic reticulum] | several | - | ACSL6 | -
(reversible) (No8) | 0.00023148 prot_Q9ULC5 [extracellular] + pmet_HMR_2964_REV [endoplasmic reticulum] -> (6Z,9Z)-octadecadienoic acid [endoplasmic reticulum] + ATP [endoplasmic reticulum] + CoA [endoplasmic reticulum] | several | - | ACSL5 | -
(reversible) (No9) | 0.00023148 prot_A0A087WXM9 [extracellular] + pmet_HMR_2964_REV [endoplasmic reticulum] -> (6Z,9Z)-octadecadienoic acid [endoplasmic reticulum] + ATP [endoplasmic reticulum] + CoA [endoplasmic reticulum] | several | - | MEIKIN | -
(No2) | 0.0095785 prot_Q96GR2 [extracellular] + pmet_HMR_2964 [endoplasmic reticulum] -> (6Z,9Z)-octadecadienoyl-CoA [endoplasmic reticulum] + AMP [endoplasmic reticulum] + PPi [endoplasmic reticulum] | several | - | ACSBG1 | -
(No3) | 0.0095785 prot_O95573 [extracellular] + pmet_HMR_2964 [endoplasmic reticulum] -> (6Z,9Z)-octadecadienoyl-CoA [endoplasmic reticulum] + AMP [endoplasmic reticulum] + PPi [endoplasmic reticulum] | several | - | ACSL3 | -
(No4) | 0.0095785 prot_Q5FVE4 [extracellular] + pmet_HMR_2964 [endoplasmic reticulum] -> (6Z,9Z)-octadecadienoyl-CoA [endoplasmic reticulum] + AMP [endoplasmic reticulum] + PPi [endoplasmic reticulum] | several | - | ACSBG2 | -
(No5) | 0.0095785 prot_O14975 [extracellular] + pmet_HMR_2964 [endoplasmic reticulum] -> (6Z,9Z)-octadecadienoyl-CoA [endoplasmic reticulum] + AMP [endoplasmic reticulum] + PPi [endoplasmic reticulum] | several | - | SLC27A2 | -
(No6) | 0.0095785 prot_P33121 [extracellular] + pmet_HMR_2964 [endoplasmic reticulum] -> (6Z,9Z)-octadecadienoyl-CoA [endoplasmic reticulum] + AMP [endoplasmic reticulum] + PPi [endoplasmic reticulum] | several | - | ACSL1 | -
(No7) | 0.0095785 prot_Q9UKU0 [extracellular] + pmet_HMR_2964 [endoplasmic reticulum] -> (6Z,9Z)-octadecadienoyl-CoA [endoplasmic reticulum] + AMP [endoplasmic reticulum] + PPi [endoplasmic reticulum] | several | - | ACSL6 | -
(No8) | 0.0095785 prot_Q9ULC5 [extracellular] + pmet_HMR_2964 [endoplasmic reticulum] -> (6Z,9Z)-octadecadienoyl-CoA [endoplasmic reticulum] + AMP [endoplasmic reticulum] + PPi [endoplasmic reticulum] | several | - | ACSL5 | -
(No9) | 0.0095785 prot_A0A087WXM9 [extracellular] + pmet_HMR_2964 [endoplasmic reticulum] -> (6Z,9Z)-octadecadienoyl-CoA [endoplasmic reticulum] + AMP [endoplasmic reticulum] + PPi [endoplasmic reticulum] | several | - | MEIKIN | -
(arm) | AMP + nonadecanoyl-CoA + PPi -> pmet_HMR_2965 | endoplasmic reticulum | - | ACSL4 or ACSBG1 or ACSL3 or ACSBG2 or SLC27A2 or ACSL1 or ACSL6 or ACSL5 or MEIKIN | -
(No1) | 0.00023148 prot_O60488 [extracellular] + pmet_HMR_2965 [endoplasmic reticulum] -> ATP [endoplasmic reticulum] + CoA [endoplasmic reticulum] + nonadecylic acid [endoplasmic reticulum] | several | - | ACSL4 | -
(reversible) (arm) | ATP + CoA + nonadecylic acid -> pmet_HMR_2965_REV | endoplasmic reticulum | - | ACSL4 or ACSBG1 or ACSL3 or ACSBG2 or SLC27A2 or ACSL1 or ACSL6 or ACSL5 or MEIKIN | -
(reversible) (No1) | 0.0095785 prot_O60488 [extracellular] + pmet_HMR_2965_REV [endoplasmic reticulum] -> AMP [endoplasmic reticulum] + nonadecanoyl-CoA [endoplasmic reticulum] + PPi [endoplasmic reticulum] | several | - | ACSL4 | -
(reversible) (No2) | 0.0095785 prot_Q96GR2 [extracellular] + pmet_HMR_2965_REV [endoplasmic reticulum] -> AMP [endoplasmic reticulum] + nonadecanoyl-CoA [endoplasmic reticulum] + PPi [endoplasmic reticulum] | several | - | ACSBG1 | -
(reversible) (No3) | 0.0095785 prot_O95573 [extracellular] + pmet_HMR_2965_REV [endoplasmic reticulum] -> AMP [endoplasmic reticulum] + nonadecanoyl-CoA [endoplasmic reticulum] + PPi [endoplasmic reticulum] | several | - | ACSL3 | -
(reversible) (No4) | 0.0095785 prot_Q5FVE4 [extracellular] + pmet_HMR_2965_REV [endoplasmic reticulum] -> AMP [endoplasmic reticulum] + nonadecanoyl-CoA [endoplasmic reticulum] + PPi [endoplasmic reticulum] | several | - | ACSBG2 | -
(reversible) (No5) | 0.0095785 prot_O14975 [extracellular] + pmet_HMR_2965_REV [endoplasmic reticulum] -> AMP [endoplasmic reticulum] + nonadecanoyl-CoA [endoplasmic reticulum] + PPi [endoplasmic reticulum] | several | - | SLC27A2 | -
(reversible) (No6) | 0.0095785 prot_P33121 [extracellular] + pmet_HMR_2965_REV [endoplasmic reticulum] -> AMP [endoplasmic reticulum] + nonadecanoyl-CoA [endoplasmic reticulum] + PPi [endoplasmic reticulum] | several | - | ACSL1 | -
(reversible) (No7) | 0.0095785 prot_Q9UKU0 [extracellular] + pmet_HMR_2965_REV [endoplasmic reticulum] -> AMP [endoplasmic reticulum] + nonadecanoyl-CoA [endoplasmic reticulum] + PPi [endoplasmic reticulum] | several | - | ACSL6 | -
(reversible) (No8) | 0.0095785 prot_Q9ULC5 [extracellular] + pmet_HMR_2965_REV [endoplasmic reticulum] -> AMP [endoplasmic reticulum] + nonadecanoyl-CoA [endoplasmic reticulum] + PPi [endoplasmic reticulum] | several | - | ACSL5 | -
(reversible) (No9) | 0.0095785 prot_A0A087WXM9 [extracellular] + pmet_HMR_2965_REV [endoplasmic reticulum] -> AMP [endoplasmic reticulum] + nonadecanoyl-CoA [endoplasmic reticulum] + PPi [endoplasmic reticulum] | several | - | MEIKIN | -
(No2) | 0.00023148 prot_Q96GR2 [extracellular] + pmet_HMR_2965 [endoplasmic reticulum] -> ATP [endoplasmic reticulum] + CoA [endoplasmic reticulum] + nonadecylic acid [endoplasmic reticulum] | several | - | ACSBG1 | -
(No3) | 0.00023148 prot_O95573 [extracellular] + pmet_HMR_2965 [endoplasmic reticulum] -> ATP [endoplasmic reticulum] + CoA [endoplasmic reticulum] + nonadecylic acid [endoplasmic reticulum] | several | - | ACSL3 | -
(No4) | 0.00023148 prot_Q5FVE4 [extracellular] + pmet_HMR_2965 [endoplasmic reticulum] -> ATP [endoplasmic reticulum] + CoA [endoplasmic reticulum] + nonadecylic acid [endoplasmic reticulum] | several | - | ACSBG2 | -
(No5) | 0.00023148 prot_O14975 [extracellular] + pmet_HMR_2965 [endoplasmic reticulum] -> ATP [endoplasmic reticulum] + CoA [endoplasmic reticulum] + nonadecylic acid [endoplasmic reticulum] | several | - | SLC27A2 | -
(No6) | 0.00023148 prot_P33121 [extracellular] + pmet_HMR_2965 [endoplasmic reticulum] -> ATP [endoplasmic reticulum] + CoA [endoplasmic reticulum] + nonadecylic acid [endoplasmic reticulum] | several | - | ACSL1 | -
(No7) | 0.00023148 prot_Q9UKU0 [extracellular] + pmet_HMR_2965 [endoplasmic reticulum] -> ATP [endoplasmic reticulum] + CoA [endoplasmic reticulum] + nonadecylic acid [endoplasmic reticulum] | several | - | ACSL6 | -
(No8) | 0.00023148 prot_Q9ULC5 [extracellular] + pmet_HMR_2965 [endoplasmic reticulum] -> ATP [endoplasmic reticulum] + CoA [endoplasmic reticulum] + nonadecylic acid [endoplasmic reticulum] | several | - | ACSL5 | -
(No9) | 0.00023148 prot_A0A087WXM9 [extracellular] + pmet_HMR_2965 [endoplasmic reticulum] -> ATP [endoplasmic reticulum] + CoA [endoplasmic reticulum] + nonadecylic acid [endoplasmic reticulum] | several | - | MEIKIN | -
(arm) | AMP + eicosanoyl-CoA + PPi -> pmet_HMR_2966 | endoplasmic reticulum | - | ACSL4 or ACSBG1 or ACSL3 or ACSBG2 or SLC27A2 or ACSL1 or ACSL6 or ACSL5 or MEIKIN | -
(No1) | 0.00023148 prot_O60488 [extracellular] + pmet_HMR_2966 [endoplasmic reticulum] -> ATP [endoplasmic reticulum] + CoA [endoplasmic reticulum] + eicosanoate [endoplasmic reticulum] | several | - | ACSL4 | -
(reversible) (arm) | ATP + CoA + eicosanoate -> pmet_HMR_2966_REV | endoplasmic reticulum | - | ACSL4 or ACSBG1 or ACSL3 or ACSBG2 or SLC27A2 or ACSL1 or ACSL6 or ACSL5 or MEIKIN | -
(reversible) (No1) | 0.0095785 prot_O60488 [extracellular] + pmet_HMR_2966_REV [endoplasmic reticulum] -> AMP [endoplasmic reticulum] + eicosanoyl-CoA [endoplasmic reticulum] + PPi [endoplasmic reticulum] | several | - | ACSL4 | -
(reversible) (No2) | 0.0095785 prot_Q96GR2 [extracellular] + pmet_HMR_2966_REV [endoplasmic reticulum] -> AMP [endoplasmic reticulum] + eicosanoyl-CoA [endoplasmic reticulum] + PPi [endoplasmic reticulum] | several | - | ACSBG1 | -
(reversible) (No3) | 0.0095785 prot_O95573 [extracellular] + pmet_HMR_2966_REV [endoplasmic reticulum] -> AMP [endoplasmic reticulum] + eicosanoyl-CoA [endoplasmic reticulum] + PPi [endoplasmic reticulum] | several | - | ACSL3 | -
(reversible) (No4) | 0.0095785 prot_Q5FVE4 [extracellular] + pmet_HMR_2966_REV [endoplasmic reticulum] -> AMP [endoplasmic reticulum] + eicosanoyl-CoA [endoplasmic reticulum] + PPi [endoplasmic reticulum] | several | - | ACSBG2 | -
(reversible) (No5) | 0.0095785 prot_O14975 [extracellular] + pmet_HMR_2966_REV [endoplasmic reticulum] -> AMP [endoplasmic reticulum] + eicosanoyl-CoA [endoplasmic reticulum] + PPi [endoplasmic reticulum] | several | - | SLC27A2 | -
(reversible) (No6) | 0.0095785 prot_P33121 [extracellular] + pmet_HMR_2966_REV [endoplasmic reticulum] -> AMP [endoplasmic reticulum] + eicosanoyl-CoA [endoplasmic reticulum] + PPi [endoplasmic reticulum] | several | - | ACSL1 | -
(reversible) (No7) | 0.0095785 prot_Q9UKU0 [extracellular] + pmet_HMR_2966_REV [endoplasmic reticulum] -> AMP [endoplasmic reticulum] + eicosanoyl-CoA [endoplasmic reticulum] + PPi [endoplasmic reticulum] | several | - | ACSL6 | -
(reversible) (No8) | 0.0095785 prot_Q9ULC5 [extracellular] + pmet_HMR_2966_REV [endoplasmic reticulum] -> AMP [endoplasmic reticulum] + eicosanoyl-CoA [endoplasmic reticulum] + PPi [endoplasmic reticulum] | several | - | ACSL5 | -
(reversible) (No9) | 0.0095785 prot_A0A087WXM9 [extracellular] + pmet_HMR_2966_REV [endoplasmic reticulum] -> AMP [endoplasmic reticulum] + eicosanoyl-CoA [endoplasmic reticulum] + PPi [endoplasmic reticulum] | several | - | MEIKIN | -
(No2) | 0.00023148 prot_Q96GR2 [extracellular] + pmet_HMR_2966 [endoplasmic reticulum] -> ATP [endoplasmic reticulum] + CoA [endoplasmic reticulum] + eicosanoate [endoplasmic reticulum] | several | - | ACSBG1 | -
(No3) | 0.00023148 prot_O95573 [extracellular] + pmet_HMR_2966 [endoplasmic reticulum] -> ATP [endoplasmic reticulum] + CoA [endoplasmic reticulum] + eicosanoate [endoplasmic reticulum] | several | - | ACSL3 | -
(No4) | 0.00023148 prot_Q5FVE4 [extracellular] + pmet_HMR_2966 [endoplasmic reticulum] -> ATP [endoplasmic reticulum] + CoA [endoplasmic reticulum] + eicosanoate [endoplasmic reticulum] | several | - | ACSBG2 | -
(No5) | 0.00023148 prot_O14975 [extracellular] + pmet_HMR_2966 [endoplasmic reticulum] -> ATP [endoplasmic reticulum] + CoA [endoplasmic reticulum] + eicosanoate [endoplasmic reticulum] | several | - | SLC27A2 | -
(No6) | 0.00023148 prot_P33121 [extracellular] + pmet_HMR_2966 [endoplasmic reticulum] -> ATP [endoplasmic reticulum] + CoA [endoplasmic reticulum] + eicosanoate [endoplasmic reticulum] | several | - | ACSL1 | -
(No7) | 0.00023148 prot_Q9UKU0 [extracellular] + pmet_HMR_2966 [endoplasmic reticulum] -> ATP [endoplasmic reticulum] + CoA [endoplasmic reticulum] + eicosanoate [endoplasmic reticulum] | several | - | ACSL6 | -
(No8) | 0.00023148 prot_Q9ULC5 [extracellular] + pmet_HMR_2966 [endoplasmic reticulum] -> ATP [endoplasmic reticulum] + CoA [endoplasmic reticulum] + eicosanoate [endoplasmic reticulum] | several | - | ACSL5 | -
(No9) | 0.00023148 prot_A0A087WXM9 [extracellular] + pmet_HMR_2966 [endoplasmic reticulum] -> ATP [endoplasmic reticulum] + CoA [endoplasmic reticulum] + eicosanoate [endoplasmic reticulum] | several | - | MEIKIN | -
(arm) | (11Z)-eicosenoyl-CoA + AMP + PPi -> pmet_HMR_2967 | endoplasmic reticulum | - | ACSL4 or ACSBG1 or ACSL3 or ACSBG2 or SLC27A2 or ACSL1 or ACSL6 or ACSL5 or MEIKIN | -
(No1) | 0.00023148 prot_O60488 [extracellular] + pmet_HMR_2967 [endoplasmic reticulum] -> ATP [endoplasmic reticulum] + cis-gondoic acid [endoplasmic reticulum] + CoA [endoplasmic reticulum] | several | - | ACSL4 | -
(reversible) (arm) | ATP + cis-gondoic acid + CoA -> pmet_HMR_2967_REV | endoplasmic reticulum | - | ACSL4 or ACSBG1 or ACSL3 or ACSBG2 or SLC27A2 or ACSL1 or ACSL6 or ACSL5 or MEIKIN | -
(reversible) (No1) | 0.0095785 prot_O60488 [extracellular] + pmet_HMR_2967_REV [endoplasmic reticulum] -> (11Z)-eicosenoyl-CoA [endoplasmic reticulum] + AMP [endoplasmic reticulum] + PPi [endoplasmic reticulum] | several | - | ACSL4 | -
(reversible) (No2) | 0.0095785 prot_Q96GR2 [extracellular] + pmet_HMR_2967_REV [endoplasmic reticulum] -> (11Z)-eicosenoyl-CoA [endoplasmic reticulum] + AMP [endoplasmic reticulum] + PPi [endoplasmic reticulum] | several | - | ACSBG1 | -
(reversible) (No3) | 0.0095785 prot_O95573 [extracellular] + pmet_HMR_2967_REV [endoplasmic reticulum] -> (11Z)-eicosenoyl-CoA [endoplasmic reticulum] + AMP [endoplasmic reticulum] + PPi [endoplasmic reticulum] | several | - | ACSL3 | -
(reversible) (No4) | 0.0095785 prot_Q5FVE4 [extracellular] + pmet_HMR_2967_REV [endoplasmic reticulum] -> (11Z)-eicosenoyl-CoA [endoplasmic reticulum] + AMP [endoplasmic reticulum] + PPi [endoplasmic reticulum] | several | - | ACSBG2 | -
(reversible) (No5) | 0.0095785 prot_O14975 [extracellular] + pmet_HMR_2967_REV [endoplasmic reticulum] -> (11Z)-eicosenoyl-CoA [endoplasmic reticulum] + AMP [endoplasmic reticulum] + PPi [endoplasmic reticulum] | several | - | SLC27A2 | -
(reversible) (No6) | 0.0095785 prot_P33121 [extracellular] + pmet_HMR_2967_REV [endoplasmic reticulum] -> (11Z)-eicosenoyl-CoA [endoplasmic reticulum] + AMP [endoplasmic reticulum] + PPi [endoplasmic reticulum] | several | - | ACSL1 | -
(reversible) (No7) | 0.0095785 prot_Q9UKU0 [extracellular] + pmet_HMR_2967_REV [endoplasmic reticulum] -> (11Z)-eicosenoyl-CoA [endoplasmic reticulum] + AMP [endoplasmic reticulum] + PPi [endoplasmic reticulum] | several | - | ACSL6 | -
(reversible) (No8) | 0.0095785 prot_Q9ULC5 [extracellular] + pmet_HMR_2967_REV [endoplasmic reticulum] -> (11Z)-eicosenoyl-CoA [endoplasmic reticulum] + AMP [endoplasmic reticulum] + PPi [endoplasmic reticulum] | several | - | ACSL5 | -
(reversible) (No9) | 0.0095785 prot_A0A087WXM9 [extracellular] + pmet_HMR_2967_REV [endoplasmic reticulum] -> (11Z)-eicosenoyl-CoA [endoplasmic reticulum] + AMP [endoplasmic reticulum] + PPi [endoplasmic reticulum] | several | - | MEIKIN | -
(No2) | 0.00023148 prot_Q96GR2 [extracellular] + pmet_HMR_2967 [endoplasmic reticulum] -> ATP [endoplasmic reticulum] + cis-gondoic acid [endoplasmic reticulum] + CoA [endoplasmic reticulum] | several | - | ACSBG1 | -
(No3) | 0.00023148 prot_O95573 [extracellular] + pmet_HMR_2967 [endoplasmic reticulum] -> ATP [endoplasmic reticulum] + cis-gondoic acid [endoplasmic reticulum] + CoA [endoplasmic reticulum] | several | - | ACSL3 | -
(No4) | 0.00023148 prot_Q5FVE4 [extracellular] + pmet_HMR_2967 [endoplasmic reticulum] -> ATP [endoplasmic reticulum] + cis-gondoic acid [endoplasmic reticulum] + CoA [endoplasmic reticulum] | several | - | ACSBG2 | -
(No5) | 0.00023148 prot_O14975 [extracellular] + pmet_HMR_2967 [endoplasmic reticulum] -> ATP [endoplasmic reticulum] + cis-gondoic acid [endoplasmic reticulum] + CoA [endoplasmic reticulum] | several | - | SLC27A2 | -
(No6) | 0.00023148 prot_P33121 [extracellular] + pmet_HMR_2967 [endoplasmic reticulum] -> ATP [endoplasmic reticulum] + cis-gondoic acid [endoplasmic reticulum] + CoA [endoplasmic reticulum] | several | - | ACSL1 | -
(No7) | 0.00023148 prot_Q9UKU0 [extracellular] + pmet_HMR_2967 [endoplasmic reticulum] -> ATP [endoplasmic reticulum] + cis-gondoic acid [endoplasmic reticulum] + CoA [endoplasmic reticulum] | several | - | ACSL6 | -
(No8) | 0.00023148 prot_Q9ULC5 [extracellular] + pmet_HMR_2967 [endoplasmic reticulum] -> ATP [endoplasmic reticulum] + cis-gondoic acid [endoplasmic reticulum] + CoA [endoplasmic reticulum] | several | - | ACSL5 | -
(No9) | 0.00023148 prot_A0A087WXM9 [extracellular] + pmet_HMR_2967 [endoplasmic reticulum] -> ATP [endoplasmic reticulum] + cis-gondoic acid [endoplasmic reticulum] + CoA [endoplasmic reticulum] | several | - | MEIKIN | -
(arm) | (13Z)-eicosenoic acid + ATP + CoA -> pmet_HMR_2968 | endoplasmic reticulum | - | ACSL4 or ACSBG1 or ACSL3 or ACSBG2 or SLC27A2 or ACSL1 or ACSL6 or ACSL5 or MEIKIN | -
(No1) | 0.0095785 prot_O60488 [extracellular] + pmet_HMR_2968 [endoplasmic reticulum] -> (13Z)-eicosenoyl-CoA [endoplasmic reticulum] + AMP [endoplasmic reticulum] + PPi [endoplasmic reticulum] | several | - | ACSL4 | -
(reversible) (arm) | (13Z)-eicosenoyl-CoA + AMP + PPi -> pmet_HMR_2968_REV | endoplasmic reticulum | - | ACSL4 or ACSBG1 or ACSL3 or ACSBG2 or SLC27A2 or ACSL1 or ACSL6 or ACSL5 or MEIKIN | -
(reversible) (No1) | 0.00023148 prot_O60488 [extracellular] + pmet_HMR_2968_REV [endoplasmic reticulum] -> (13Z)-eicosenoic acid [endoplasmic reticulum] + ATP [endoplasmic reticulum] + CoA [endoplasmic reticulum] | several | - | ACSL4 | -
(reversible) (No2) | 0.00023148 prot_Q96GR2 [extracellular] + pmet_HMR_2968_REV [endoplasmic reticulum] -> (13Z)-eicosenoic acid [endoplasmic reticulum] + ATP [endoplasmic reticulum] + CoA [endoplasmic reticulum] | several | - | ACSBG1 | -
(reversible) (No3) | 0.00023148 prot_O95573 [extracellular] + pmet_HMR_2968_REV [endoplasmic reticulum] -> (13Z)-eicosenoic acid [endoplasmic reticulum] + ATP [endoplasmic reticulum] + CoA [endoplasmic reticulum] | several | - | ACSL3 | -
(reversible) (No4) | 0.00023148 prot_Q5FVE4 [extracellular] + pmet_HMR_2968_REV [endoplasmic reticulum] -> (13Z)-eicosenoic acid [endoplasmic reticulum] + ATP [endoplasmic reticulum] + CoA [endoplasmic reticulum] | several | - | ACSBG2 | -
(reversible) (No5) | 0.00023148 prot_O14975 [extracellular] + pmet_HMR_2968_REV [endoplasmic reticulum] -> (13Z)-eicosenoic acid [endoplasmic reticulum] + ATP [endoplasmic reticulum] + CoA [endoplasmic reticulum] | several | - | SLC27A2 | -
(reversible) (No6) | 0.00023148 prot_P33121 [extracellular] + pmet_HMR_2968_REV [endoplasmic reticulum] -> (13Z)-eicosenoic acid [endoplasmic reticulum] + ATP [endoplasmic reticulum] + CoA [endoplasmic reticulum] | several | - | ACSL1 | -
(reversible) (No7) | 0.00023148 prot_Q9UKU0 [extracellular] + pmet_HMR_2968_REV [endoplasmic reticulum] -> (13Z)-eicosenoic acid [endoplasmic reticulum] + ATP [endoplasmic reticulum] + CoA [endoplasmic reticulum] | several | - | ACSL6 | -
(reversible) (No8) | 0.00023148 prot_Q9ULC5 [extracellular] + pmet_HMR_2968_REV [endoplasmic reticulum] -> (13Z)-eicosenoic acid [endoplasmic reticulum] + ATP [endoplasmic reticulum] + CoA [endoplasmic reticulum] | several | - | ACSL5 | -
(reversible) (No9) | 0.00023148 prot_A0A087WXM9 [extracellular] + pmet_HMR_2968_REV [endoplasmic reticulum] -> (13Z)-eicosenoic acid [endoplasmic reticulum] + ATP [endoplasmic reticulum] + CoA [endoplasmic reticulum] | several | - | MEIKIN | -
(No2) | 0.0095785 prot_Q96GR2 [extracellular] + pmet_HMR_2968 [endoplasmic reticulum] -> (13Z)-eicosenoyl-CoA [endoplasmic reticulum] + AMP [endoplasmic reticulum] + PPi [endoplasmic reticulum] | several | - | ACSBG1 | -
(No3) | 0.0095785 prot_O95573 [extracellular] + pmet_HMR_2968 [endoplasmic reticulum] -> (13Z)-eicosenoyl-CoA [endoplasmic reticulum] + AMP [endoplasmic reticulum] + PPi [endoplasmic reticulum] | several | - | ACSL3 | -
(No4) | 0.0095785 prot_Q5FVE4 [extracellular] + pmet_HMR_2968 [endoplasmic reticulum] -> (13Z)-eicosenoyl-CoA [endoplasmic reticulum] + AMP [endoplasmic reticulum] + PPi [endoplasmic reticulum] | several | - | ACSBG2 | -
(No5) | 0.0095785 prot_O14975 [extracellular] + pmet_HMR_2968 [endoplasmic reticulum] -> (13Z)-eicosenoyl-CoA [endoplasmic reticulum] + AMP [endoplasmic reticulum] + PPi [endoplasmic reticulum] | several | - | SLC27A2 | -
(No6) | 0.0095785 prot_P33121 [extracellular] + pmet_HMR_2968 [endoplasmic reticulum] -> (13Z)-eicosenoyl-CoA [endoplasmic reticulum] + AMP [endoplasmic reticulum] + PPi [endoplasmic reticulum] | several | - | ACSL1 | -
(No7) | 0.0095785 prot_Q9UKU0 [extracellular] + pmet_HMR_2968 [endoplasmic reticulum] -> (13Z)-eicosenoyl-CoA [endoplasmic reticulum] + AMP [endoplasmic reticulum] + PPi [endoplasmic reticulum] | several | - | ACSL6 | -
(No8) | 0.0095785 prot_Q9ULC5 [extracellular] + pmet_HMR_2968 [endoplasmic reticulum] -> (13Z)-eicosenoyl-CoA [endoplasmic reticulum] + AMP [endoplasmic reticulum] + PPi [endoplasmic reticulum] | several | - | ACSL5 | -
(No9) | 0.0095785 prot_A0A087WXM9 [extracellular] + pmet_HMR_2968 [endoplasmic reticulum] -> (13Z)-eicosenoyl-CoA [endoplasmic reticulum] + AMP [endoplasmic reticulum] + PPi [endoplasmic reticulum] | several | - | MEIKIN | -
(arm) | 9-eicosenoic acid + ATP + CoA -> pmet_HMR_2969 | endoplasmic reticulum | - | ACSL4 or ACSBG1 or ACSL3 or ACSBG2 or SLC27A2 or ACSL1 or ACSL6 or ACSL5 or MEIKIN | -
(No1) | 0.0095785 prot_O60488 [extracellular] + pmet_HMR_2969 [endoplasmic reticulum] -> 9-eicosenoyl-CoA [endoplasmic reticulum] + AMP [endoplasmic reticulum] + PPi [endoplasmic reticulum] | several | - | ACSL4 | -
(reversible) (arm) | 9-eicosenoyl-CoA + AMP + PPi -> pmet_HMR_2969_REV | endoplasmic reticulum | - | ACSL4 or ACSBG1 or ACSL3 or ACSBG2 or SLC27A2 or ACSL1 or ACSL6 or ACSL5 or MEIKIN | -
(reversible) (No1) | 0.00023148 prot_O60488 [extracellular] + pmet_HMR_2969_REV [endoplasmic reticulum] -> 9-eicosenoic acid [endoplasmic reticulum] + ATP [endoplasmic reticulum] + CoA [endoplasmic reticulum] | several | - | ACSL4 | -
(reversible) (No2) | 0.00023148 prot_Q96GR2 [extracellular] + pmet_HMR_2969_REV [endoplasmic reticulum] -> 9-eicosenoic acid [endoplasmic reticulum] + ATP [endoplasmic reticulum] + CoA [endoplasmic reticulum] | several | - | ACSBG1 | -
(reversible) (No3) | 0.00023148 prot_O95573 [extracellular] + pmet_HMR_2969_REV [endoplasmic reticulum] -> 9-eicosenoic acid [endoplasmic reticulum] + ATP [endoplasmic reticulum] + CoA [endoplasmic reticulum] | several | - | ACSL3 | -
(reversible) (No4) | 0.00023148 prot_Q5FVE4 [extracellular] + pmet_HMR_2969_REV [endoplasmic reticulum] -> 9-eicosenoic acid [endoplasmic reticulum] + ATP [endoplasmic reticulum] + CoA [endoplasmic reticulum] | several | - | ACSBG2 | -
(reversible) (No5) | 0.00023148 prot_O14975 [extracellular] + pmet_HMR_2969_REV [endoplasmic reticulum] -> 9-eicosenoic acid [endoplasmic reticulum] + ATP [endoplasmic reticulum] + CoA [endoplasmic reticulum] | several | - | SLC27A2 | -
(reversible) (No6) | 0.00023148 prot_P33121 [extracellular] + pmet_HMR_2969_REV [endoplasmic reticulum] -> 9-eicosenoic acid [endoplasmic reticulum] + ATP [endoplasmic reticulum] + CoA [endoplasmic reticulum] | several | - | ACSL1 | -
(reversible) (No7) | 0.00023148 prot_Q9UKU0 [extracellular] + pmet_HMR_2969_REV [endoplasmic reticulum] -> 9-eicosenoic acid [endoplasmic reticulum] + ATP [endoplasmic reticulum] + CoA [endoplasmic reticulum] | several | - | ACSL6 | -
(reversible) (No8) | 0.00023148 prot_Q9ULC5 [extracellular] + pmet_HMR_2969_REV [endoplasmic reticulum] -> 9-eicosenoic acid [endoplasmic reticulum] + ATP [endoplasmic reticulum] + CoA [endoplasmic reticulum] | several | - | ACSL5 | -
(reversible) (No9) | 0.00023148 prot_A0A087WXM9 [extracellular] + pmet_HMR_2969_REV [endoplasmic reticulum] -> 9-eicosenoic acid [endoplasmic reticulum] + ATP [endoplasmic reticulum] + CoA [endoplasmic reticulum] | several | - | MEIKIN | -
(No2) | 0.0095785 prot_Q96GR2 [extracellular] + pmet_HMR_2969 [endoplasmic reticulum] -> 9-eicosenoyl-CoA [endoplasmic reticulum] + AMP [endoplasmic reticulum] + PPi [endoplasmic reticulum] | several | - | ACSBG1 | -
(No3) | 0.0095785 prot_O95573 [extracellular] + pmet_HMR_2969 [endoplasmic reticulum] -> 9-eicosenoyl-CoA [endoplasmic reticulum] + AMP [endoplasmic reticulum] + PPi [endoplasmic reticulum] | several | - | ACSL3 | -
(No4) | 0.0095785 prot_Q5FVE4 [extracellular] + pmet_HMR_2969 [endoplasmic reticulum] -> 9-eicosenoyl-CoA [endoplasmic reticulum] + AMP [endoplasmic reticulum] + PPi [endoplasmic reticulum] | several | - | ACSBG2 | -
(No5) | 0.0095785 prot_O14975 [extracellular] + pmet_HMR_2969 [endoplasmic reticulum] -> 9-eicosenoyl-CoA [endoplasmic reticulum] + AMP [endoplasmic reticulum] + PPi [endoplasmic reticulum] | several | - | SLC27A2 | -
(No6) | 0.0095785 prot_P33121 [extracellular] + pmet_HMR_2969 [endoplasmic reticulum] -> 9-eicosenoyl-CoA [endoplasmic reticulum] + AMP [endoplasmic reticulum] + PPi [endoplasmic reticulum] | several | - | ACSL1 | -
(No7) | 0.0095785 prot_Q9UKU0 [extracellular] + pmet_HMR_2969 [endoplasmic reticulum] -> 9-eicosenoyl-CoA [endoplasmic reticulum] + AMP [endoplasmic reticulum] + PPi [endoplasmic reticulum] | several | - | ACSL6 | -
(No8) | 0.0095785 prot_Q9ULC5 [extracellular] + pmet_HMR_2969 [endoplasmic reticulum] -> 9-eicosenoyl-CoA [endoplasmic reticulum] + AMP [endoplasmic reticulum] + PPi [endoplasmic reticulum] | several | - | ACSL5 | -
(No9) | 0.0095785 prot_A0A087WXM9 [extracellular] + pmet_HMR_2969 [endoplasmic reticulum] -> 9-eicosenoyl-CoA [endoplasmic reticulum] + AMP [endoplasmic reticulum] + PPi [endoplasmic reticulum] | several | - | MEIKIN | -
(arm) | (8Z,11Z)-eicosadienoyl-CoA + AMP + PPi -> pmet_HMR_2970 | endoplasmic reticulum | - | ACSL4 or ACSBG1 or ACSL3 or ACSBG2 or SLC27A2 or ACSL1 or ACSL6 or ACSL5 or MEIKIN | -
(No1) | 0.00023148 prot_O60488 [extracellular] + pmet_HMR_2970 [endoplasmic reticulum] -> 8,11-eicosadienoic acid [endoplasmic reticulum] + ATP [endoplasmic reticulum] + CoA [endoplasmic reticulum] | several | - | ACSL4 | -
(reversible) (arm) | 8,11-eicosadienoic acid + ATP + CoA -> pmet_HMR_2970_REV | endoplasmic reticulum | - | ACSL4 or ACSBG1 or ACSL3 or ACSBG2 or SLC27A2 or ACSL1 or ACSL6 or ACSL5 or MEIKIN | -
(reversible) (No1) | 0.0095785 prot_O60488 [extracellular] + pmet_HMR_2970_REV [endoplasmic reticulum] -> (8Z,11Z)-eicosadienoyl-CoA [endoplasmic reticulum] + AMP [endoplasmic reticulum] + PPi [endoplasmic reticulum] | several | - | ACSL4 | -

Subsystem: Fatty acid activation (endoplasmic reticular)